Organism: Mus musculus
Category: Metabolic

Summary
A triglyceride (TG, triacylglycerol, TAG, or triacylglyceride) is an ester derived from glycerol and three fatty acids. Triglycerides are the main constituents of body fat in humans and other animals, as well as vegetable fat. They are also present in the blood to enable the bidirectional transference of adipose fat and blood glucose from the liver, and are a major component of human skin oils (Wikipedia). De novo biosynthesis of triglycerides is also known as the phosphatidic acid pathway, and it is mainly associated with the liver and adipose tissue. All membrane-localized enzymes are coloured dark green in the image. First, dihydroxyacetone phosphate (or glycerone phosphate) from glycolysis is used by the cytosolic enzyme glycerol-3-phosphate dehydrogenase [NAD(+)] to synthesize sn-glycerol 3-phosphate. Second, the mitochondrial outer membrane enzyme glycerol-3-phosphate acyltransferase esterifies an acyl-group to the sn-1 position of sn-glycerol 3-phosphate to form 1-acyl-sn-glycerol 3-phosphate (lysophosphatidic acid or LPA). The next three steps are localized to the endoplasmic reticulum membrane. The enzyme 1-acyl-sn-glycerol-3-phosphate acyltransferase converts LPA into phosphatidic acid (1,2-diacyl-sn-glycerol 3-phosphate) by esterifying an acyl-group to the sn-2 position of the glycerol backbone. Next, magnesium-dependent phosphatidate phosphatase catalyzes the conversion of phosphatidic acid into diacylglycerol. Last, the enzyme diacylglycerol O-acyltransferase synthesizes triacylglycerol from diacylglycerol and a fatty acyl-CoA.

Reactions
1. NADH + Dihydroxyacetone phosphate + Hydrogen Ion => NAD + Glycerol 3-phosphate; catalyst: Glycerol-3-phosphate dehydrogenase [NAD(+)], cytoplasmic (Gpd1)
2. Eicosanoyl-CoA + Glycerol 3-phosphate => Coenzyme A + LPA(20:0/0:0); catalyst: Glycerol-3-phosphate acyltransferase 1, mitochondrial (Gpam)
3. Transport: LPA(20:0/0:0) [Mitochondrial Outer Membrane] => LPA(20:0/0:0) [Endoplasmic Reticulum Membrane]
4. LPA(20:0/0:0) + Isohexadecanoyl-CoA => Coenzyme A + PA(20:0/i-16:0); catalyst: 1-acyl-sn-glycerol-3-phosphate acyltransferase beta (Agpat2)
5. PA(20:0/i-16:0) + Water => DG(20:0/i-16:0/0:0) + Phosphate; catalyst: Phosphatidate phosphatase LPIN1 (Lpin1)
6. DG(20:0/i-16:0/0:0) + Isoeicosanoyl-CoA => Coenzyme A + TG(20:0/i-16:0/i-20:0); catalyst: Diacylglycerol O-acyltransferase 1 (Dgat1)

Linked pathways
Glycolysis via Dihydroxyacetone phosphate

Proteins
Diacylglycerol O-acyltransferase 1 (Dgat1, Q9Z2A7); Glycerol-3-phosphate acyltransferase 1, mitochondrial (Gpam, Q61586); Phosphatidate phosphatase LPIN1 (Lpin1, Q91ZP3); 1-acyl-sn-glycerol-3-phosphate acyltransferase beta (Agpat2, Q8K3K7); Glycerol-3-phosphate dehydrogenase [NAD(+)], cytoplasmic (Gpd1, P13707)

Metabolites
Coenzyme A; DG(20:0/i-16:0/0:0); Dihydroxyacetone phosphate; Eicosanoyl-CoA; Glycerol 3-phosphate; Hydrogen Ion; Isoeicosanoyl-CoA; Isohexadecanoyl-CoA; LPA(20:0/0:0); NAD; NADH; PA(20:0/i-16:0); Phosphate; TG(20:0/i-16:0/i-20:0); Water

Pathway: De Novo Triacylglycerol Biosynthesis TG(20:0/i-16:0/i-20:0) (SMP0102093, PW103133)